GCA_003697165.2 (dienerlab/2026_strain_course): gluconeogenesis I
Organism: an organism or community that the file does not name
24 reactions and 25 genes.

1. (S)-malate:NAD+ oxidoreductase (decarboxylating), EC 1.1.1.38
   NAD + L-Malate → CO2 + Pyruvate + NADH  (cytosol)
   Genes: CP033092_2_1351 or CP033092_2_2360

2. ATP:pyruvate,water phosphotransferase, EC 2.7.9.2
   H2O + Pyruvate + ATP → Phosphate + 3 H+ + AMP + Phosphoenolpyruvate  (cytosol)
   Genes: CP033092_2_2183

3. ATP:oxaloacetate carboxy-lyase (transphosphorylating;phosphoenolpyruvate-forming), EC 4.1.1.49
   ATP + Oxaloacetate ⇌ CO2 + ADP + Phosphoenolpyruvate  (cytosol)
   Genes: CP033092_2_324

4. 2-phospho-D-glycerate hydro-lyase (phosphoenolpyruvate-forming), EC 4.2.1.11
   2-Phospho-D-glycerate ⇌ H2O + Phosphoenolpyruvate  (cytosol)
   Genes: CP033092_2_1026

5. (S)-Malate:NADP+ oxidoreductase(oxaloacetate-decarboxylating), EC 1.1.1.40
   NADP + L-Malate → CO2 + Pyruvate + NADPH  (cytosol)
   Genes: CP033092_2_1351

6. (S)-malate:NAD+ oxidoreductase, EC 1.1.1.37
   NAD + L-Malate ⇌ H+ + NADH + Oxaloacetate  (cytosol)
   Genes: CP033092_2_489

7. oxaloacetate carboxy-lyase (pyruvate-forming), EC 1.1.1.40
   H+ + Oxaloacetate → CO2 + Pyruvate  (cytosol)
   Genes: CP033092_2_1351 or CP033092_2_2044 or CP033092_2_2360

8. D-Fructose-1,6-bisphosphate 1-phosphohydrolase, EC 3.1.3.11
   H2O + D-fructose-1,6-bisphosphate → Phosphate + D-fructose-6-phosphate  (cytosol)
   Genes: CP033092_2_3095 or CP033092_2_3416 or CP033092_2_3957 or CP033092_2_4363

9. D-glucose-6-phosphate aldose-ketose-isomerase, EC 5.3.1.9
   D-glucose-6-phosphate ⇌ D-fructose-6-phosphate  (cytosol)
   Genes: CP033092_2_4256 or CP033092_2_935

10. beta-D-Glucose 6-phosphate ketol-isomerase, EC 5.3.1.9
   beta-D-Glucose 6-phosphate ⇌ D-fructose-6-phosphate  (cytosol)
   Genes: CP033092_2_4256 or CP033092_2_935

11. D-fructose-1,6-bisphosphate D-glyceraldehyde-3-phosphate-lyase (glycerone-phosphate-forming), EC 4.1.2.13
   D-fructose-1,6-bisphosphate ⇌ Glycerone-phosphate + Glyceraldehyde3-phosphate  (cytosol)
   Genes: CP033092_2_1742 or CP033092_2_1743 or CP033092_2_465 or CP033092_2_574 or CP033092_2_877

12. D-glyceraldehyde-3-phosphate aldose-ketose-isomerase, EC 5.3.1.1
   Glyceraldehyde3-phosphate ⇌ Glycerone-phosphate  (cytosol)
   Genes: CP033092_2_4369

13. Sedoheptulose 1,7-bisphosphate D-glyceraldehyde-3-phosphate-lyase, EC 4.1.2.13
   Sedoheptulose 1,7-bisphosphate ⇌ Glycerone-phosphate + D-Erythrose4-phosphate  (cytosol)
   Genes: CP033092_2_1742 or CP033092_2_1743 or CP033092_2_465 or CP033092_2_574 or CP033092_2_877

14. D-Fructose 1-phosphate D-glyceraldehyde-3-phosphate-lyase, EC 4.1.2.13
   D-fructose-1-phosphate ⇌ Glycerone-phosphate + D-Glyceraldehyde  (cytosol)
   Genes: CP033092_2_1742 or CP033092_2_1743 or CP033092_2_465 or CP033092_2_574 or CP033092_2_877

15. beta-D-fructose-1,6-bisphosphate D-glyceraldehyde-3-phosphate-lyase (glycerone-phosphate-forming), EC 4.1.2.13
   1,6-di-O-phosphonato-beta-D-fructofuranose ⇌ Glycerone-phosphate + Glyceraldehyde3-phosphate  (cytosol)
   Genes: CP033092_2_1742 or CP033092_2_1743 or CP033092_2_465 or CP033092_2_574 or CP033092_2_877

16. D-Glyceraldehyde-3-phosphate:NAD+ oxidoreductase(phosphorylating), EC 1.2.1.12
   Phosphate + NAD + Glyceraldehyde3-phosphate ⇌ H+ + NADH + 1,3-Bisphospho-D-glycerate  (cytosol)
   Genes: CP033092_2_2109 or CP033092_2_2415 or CP033092_2_875

17. ATP:3-phospho-D-glycerate 1-phosphotransferase, EC 2.7.2.3
   ATP + 3-Phosphoglycerate ⇌ ADP + 1,3-Bisphospho-D-glycerate  (cytosol)
   Genes: CP033092_2_876

18. 2-Phospho-D-glycerate 2,3-phosphomutase, EC 5.4.2.12
   2-Phospho-D-glycerate ⇌ 3-Phosphoglycerate  (cytosol)
   Genes: CP033092_2_3106 or CP033092_2_92

19. alpha-D-Glucose 6-phosphate ketol-isomerase, EC 5.3.1.9
   D-glucose-6-phosphate ⇌ beta-D-Glucose 6-phosphate  (cytosol)
   Genes: CP033092_2_4256 or CP033092_2_935

20. 3-(3,5-Diiodo-4-hydroxyphenyl)lactate:NAD+ oxidoreductase, EC 1.1.1.37
   NAD + 3-(3,5-Diiodo-4-hydroxyphenyl)lactate ⇌ H+ + NADH + 3,5-Diiodo-4-hydroxyphenylpyruvate  (cytosol)
   Genes: CP033092_2_489

21. 3-Phospho-D-erythronate hydro-lyase, EC 4.2.1.11
   3-Phospho-D-erythronate ⇌ H2O + Phosphoenol-4-deoxy-3-tetrulosonate  (cytosol)
   Genes: CP033092_2_1026

22. alpha-D-Glucose 6-phosphate ketol-isomerase, EC 5.3.1.9
   6-O-phosphonato-alpha-D-glucopyranose ⇌ 6-O-phosphonato-beta-D-fructofuranose  (cytosol)
   Genes: CP033092_2_4256 or CP033092_2_935

23. beta-D-Fructose 1,6-bisphosphate 1-phosphohydrolase, EC 3.1.3.11
   H2O + 1,6-di-O-phosphonato-beta-D-fructofuranose → Phosphate + 6-O-phosphonato-beta-D-fructofuranose  (cytosol)
   Genes: CP033092_2_3095 or CP033092_2_3416 or CP033092_2_3957 or CP033092_2_4363

24. Fructose-bisphosphatase, EC 3.1.3.11
   H2O + 1,6-di-O-phosphonato-beta-D-fructofuranose → Phosphate + D-fructose-6-phosphate  (cytosol)
   Genes: CP033092_2_3095 or CP033092_2_3416 or CP033092_2_3957 or CP033092_2_4363